AGORA2 Escherichia coli O104 H4 str Ec11 9450: Heme synthesis
Organism: Escherichia coli O104 H4 str Ec11 9450
9 reactions and 10 genes.

1. Ferrochelatase, Cytosol
   Fe2+ + Protoporphyrin -> 2 proton + Protoheme  (cytosol)
   Genes: MO3_RS05145

2. Heme O synthase, EC 2.5.1.-
   Farnesyl diphosphate + Water + Protoheme -> Heme O + Diphosphate  (cytosol)
   Genes: MO3_RS05375

3. glutamate-1-semialdehyde aminotransferase, EC 5.4.3.8
   L-Glutamate 1-semialdehyde <-> 5-Amino-4-oxopentanoate  (cytosol)
   Genes: MO3_RS06705

4. Porphobilinogen Synthase, EC 4.2.1.24
   2 5-Amino-4-oxopentanoate -> 2 Water + proton + Porphobilinogen  (cytosol)
   Genes: MO3_RS05655

5. Hydroxymethylbilane Synthase, EC 2.5.1.61, 4.3.1.8
   Water + 4 Porphobilinogen -> Hydroxymethylbilane + 4 Ammonium  (cytosol)
   Genes: MO3_RS10590

6. Uroporphyrinogen-Iii Synthase, EC 4.2.1.75
   Hydroxymethylbilane -> Water + Uroporphyrinogen III  (cytosol)
   Genes: MO3_RS10595 or (MO3_RS05810 or WP_001275861.1)

7. Uroporphyrinogen Decarboxylase (Uroporphyrinogen Iii), EC 4.1.1.37
   4 proton + Uroporphyrinogen III -> 4 Carbon dioxide + Coproporphyrinogen III  (cytosol)
   Genes: MO3_RS09625

8. Coproporphyrinogen Oxidase (O2 Required), EC 1.3.3.3
   Coproporphyrinogen III + 2 proton + O2 -> 2 Carbon dioxide + 2 Water + Protoporphyrinogen IX  (cytosol)
   Genes: MO3_RS17970

9. uroporphyrinogen decarboxylase (uroporphyrinogen I), EC 4.1.1.37
   UroporphyrinogenI + 4 proton -> 4 Carbon dioxide + Coproporphyrinogen I  (cytosol)
   Genes: MO3_RS09625